# 2-Oxocarboxylic acid metabolism - Fusarium poae
KEGG pathway fpoa01210
Organism: Fusarium poae (Eukaryotes > Fungi > Ascomycetes > Sordariomycetes)
Genes are placed on KEGG's reference pathway by orthology. The organism may not use every step.
Class: Pathway map

[Valine/isoleucine biosynthesis, pyruvate => valine / 2-oxobutanoate => isoleucine (module M00019, complete in this genome)]
1. Pyruvate => (S)-2-Acetolactate. (S)-2-Acetolactate + CO2 <=> 2 Pyruvate (R00226, EC 2.2.1.6). Catalysed by acetolactate synthase I/II/III large subunit: ILV2_1 (FPOAC1_001172); acetolactate synthase I/III small subunit: ILV6 (FPOAC1_009266).
2. (S)-2-Acetolactate <=> 3-Hydroxy-3-methyl-2-oxobutanoic acid (R05071, EC 1.1.1.86). Catalysed by ketol-acid reductoisomerase: ILV2_2 (FPOAC1_003202).
3. 3-Hydroxy-3-methyl-2-oxobutanoic acid => (R)-2,3-Dihydroxy-3-methylbutanoate. (R)-2,3-Dihydroxy-3-methylbutanoate + NADP+ <=> 3-Hydroxy-3-methyl-2-oxobutanoic acid + NADPH + H+ (R04440, EC 1.1.1.86). Catalysed by ketol-acid reductoisomerase: ILV2_2.
- Alternative to steps 2-3: (S)-2-Acetolactate => (R)-2,3-Dihydroxy-3-methylbutanoate. (R)-2,3-Dihydroxy-3-methylbutanoate + NADP+ <=> (S)-2-Acetolactate + NADPH + H+ (R04439, EC 1.1.1.86). Catalysed by ketol-acid reductoisomerase: ILV2_2.
4. (R)-2,3-Dihydroxy-3-methylbutanoate => 3-Methyl-2-oxobutanoic acid. (R)-2,3-Dihydroxy-3-methylbutanoate <=> 3-Methyl-2-oxobutanoic acid + H2O (R04441, EC 4.2.1.9). Catalysed by dihydroxy-acid dehydratase: FPOAC1_002198, FPOAC1_002850.
5. 3-Methyl-2-oxobutanoic acid <=> L-Valine. L-Valine + 2-Oxoglutarate <=> 3-Methyl-2-oxobutanoic acid + L-Glutamate (R01214, EC 2.6.1.42). Catalysed by branched-chain amino acid aminotransferase: FPOAC1_007041, FPOAC1_008644, FPOAC1_011493, BAT1 (FPOAC1_012149), FpAPS4 (FPOAC1_013746).
6. New starting compound: 2-Oxobutanoate => (S)-2-Aceto-2-hydroxybutanoate. Pyruvate + 2-Oxobutanoate <=> (S)-2-Aceto-2-hydroxybutanoate + CO2 (R08648, EC 2.2.1.6). Catalysed by acetolactate synthase I/II/III large subunit: ILV2_1; acetolactate synthase I/III small subunit: ILV6.
7. (S)-2-Aceto-2-hydroxybutanoate <=> (R)-3-Hydroxy-3-methyl-2-oxopentanoate (R05069, EC 1.1.1.86). Catalysed by ketol-acid reductoisomerase: ILV2_2.
8. (R)-3-Hydroxy-3-methyl-2-oxopentanoate => (R)-2,3-Dihydroxy-3-methylpentanoate. (R)-2,3-Dihydroxy-3-methylpentanoate + NADP+ <=> (R)-3-Hydroxy-3-methyl-2-oxopentanoate + NADPH + H+ (R05068, EC 1.1.1.86). Catalysed by ketol-acid reductoisomerase: ILV2_2.
9. (R)-2,3-Dihydroxy-3-methylpentanoate => (S)-3-Methyl-2-oxopentanoic acid. (R)-2,3-Dihydroxy-3-methylpentanoate <=> (S)-3-Methyl-2-oxopentanoic acid + H2O (R05070, EC 4.2.1.9). Catalysed by dihydroxy-acid dehydratase: FPOAC1_002198, FPOAC1_002850.
10. (S)-3-Methyl-2-oxopentanoic acid <=> L-Isoleucine. L-Isoleucine + 2-Oxoglutarate <=> (S)-3-Methyl-2-oxopentanoic acid + L-Glutamate (R02199, EC 2.6.1.42). Catalysed by branched-chain amino acid aminotransferase: FPOAC1_007041, FPOAC1_008644, FPOAC1_011493, BAT1, FpAPS4.

[Citrate cycle, first carbon oxidation, oxaloacetate => 2-oxoglutarate (module M00010, complete in this genome)]
1. Oxaloacetate + Acetyl-CoA => Citrate. Citrate + CoA <=> Acetyl-CoA + H2O + Oxaloacetate (R00351, EC 2.3.3.1, 2.3.3.5). Catalysed by citrate synthase: FPOAC1_000181, CIT1 (FPOAC1_001529), FPOAC1_002447.
2. Citrate => Isocitrate. Citrate <=> cis-Aconitate + H2O (R01325, EC 4.2.1.3). Catalysed by aconitate hydratase: FPOAC1_003781, FPOAC1_011751. Then: Isocitrate <=> cis-Aconitate + H2O (R01900, EC 4.2.1.3). Catalysed by aconitate hydratase: FPOAC1_003781, FPOAC1_011751. Alternatively: Citrate <=> Isocitrate (R01324, EC 4.2.1.3). Catalysed by aconitate hydratase: FPOAC1_003781, FPOAC1_011751.
3. Isocitrate => 2-Oxoglutarate. Isocitrate + NADP+ <=> Oxalosuccinate + NADPH + H+ (R01899, EC 1.1.1.42). Catalysed by isocitrate dehydrogenase: FPOAC1_003546. Then: Oxalosuccinate <=> 2-Oxoglutarate + CO2 (R00268, EC 1.1.1.42). Catalysed by isocitrate dehydrogenase: FPOAC1_003546. Alternatively: Isocitrate + NADP+ <=> 2-Oxoglutarate + CO2 + NADPH + H+ (R00267, EC 1.1.1.42). Catalysed by isocitrate dehydrogenase: FPOAC1_003546. Alternatively: Isocitrate + NAD+ <=> 2-Oxoglutarate + CO2 + NADH + H+ (R00709, EC 1.1.1.41). Catalysed by isocitrate dehydrogenase (NAD+): IDH2 (FPOAC1_012078).

[Ornithine biosynthesis, glutamate => ornithine (module M00028, complete in this genome)]
1. L-Glutamate => N-Acetyl-L-glutamate. Acetyl-CoA + L-Glutamate <=> CoA + N-Acetyl-L-glutamate (R00259, EC 2.3.1.1). Catalysed by amino-acid N-acetyltransferase: FPOAC1_002054; glutamate N-acetyltransferase / amino-acid N-acetyltransferase: FPOAC1_009068.
2. N-Acetyl-L-glutamate => N-Acetyl-L-glutamate 5-phosphate. ATP + N-Acetyl-L-glutamate <=> ADP + N-Acetyl-L-glutamate 5-phosphate (R02649, EC 2.7.2.8). Catalysed by N-acetyl-gamma-glutamyl-phosphate reductase / acetylglutamate kinase: FPOAC1_012784.
3. N-Acetyl-L-glutamate 5-phosphate => N-Acetyl-L-glutamate 5-semialdehyde. N-Acetyl-L-glutamate 5-semialdehyde + Orthophosphate + NADP+ <=> N-Acetyl-L-glutamate 5-phosphate + NADPH + H+ (R03443, EC 1.2.1.38). Catalysed by N-acetyl-gamma-glutamyl-phosphate reductase / acetylglutamate kinase: FPOAC1_012784.
4. N-Acetyl-L-glutamate 5-semialdehyde => N-Acetylornithine. N-Acetylornithine + 2-Oxoglutarate <=> N-Acetyl-L-glutamate 5-semialdehyde + L-Glutamate (R02283, EC 2.6.1.11). Catalysed by acetylornithine aminotransferase: ARG8 (FPOAC1_001685).
5. N-Acetylornithine => L-Ornithine. N-Acetylornithine + H2O <=> Acetate + L-Ornithine (R00669, EC 3.5.1.16). Catalysed by acetylornithine deacetylase: FPOAC1_007950. Alternatively: N-Acetylornithine + L-Glutamate <=> L-Ornithine + N-Acetyl-L-glutamate (R02282, EC 2.3.1.35). Catalysed by glutamate N-acetyltransferase / amino-acid N-acetyltransferase: FPOAC1_009068.

[Lysine biosynthesis, 2-oxoglutarate => 2-oxoadipate (module M00433, complete in this genome)]
1. 2-Oxoglutarate + Acetyl-CoA => (R)-2-Hydroxybutane-1,2,4-tricarboxylate. Acetyl-CoA + H2O + 2-Oxoglutarate <=> (R)-2-Hydroxybutane-1,2,4-tricarboxylate + CoA (R00271, EC 2.3.3.14). Catalysed by homocitrate synthase: LYS1_1 (FPOAC1_006422), LYS1_2 (FPOAC1_009794).
2. (R)-2-Hydroxybutane-1,2,4-tricarboxylate => (Z)-But-1-ene-1,2,4-tricarboxylate. (R)-2-Hydroxybutane-1,2,4-tricarboxylate <=> (Z)-But-1-ene-1,2,4-tricarboxylate + H2O (R03444, EC 4.2.1.-). Catalysed by homoaconitase: FPOAC1_003292.
3. (Z)-But-1-ene-1,2,4-tricarboxylate => Homoisocitrate. Homoisocitrate <=> (Z)-But-1-ene-1,2,4-tricarboxylate + H2O (R04371, EC 4.2.1.36). Catalysed by homoaconitate hydratase: LYS4 (FPOAC1_009694), FPOAC1_012803.
4. Homoisocitrate => 2-Oxoadipate. Homoisocitrate + NAD+ <=> 2-Oxoadipate + CO2 + NADH + H+ (R01934, EC 1.1.1.87). Catalysed by homoisocitrate dehydrogenase: LYS12 (FPOAC1_001498).

[Leucine biosynthesis, 2-oxoisovalerate => 2-oxoisocaproate (module M00432, complete in this genome)]
1. 3-Methyl-2-oxobutanoic acid + Acetyl-CoA => alpha-Isopropylmalate. alpha-Isopropylmalate + CoA <=> Acetyl-CoA + 3-Methyl-2-oxobutanoic acid + H2O (R01213, EC 2.3.3.13). Catalysed by 2-isopropylmalate synthase: FPOAC1_010351.
2. alpha-Isopropylmalate => (2R,3S)-3-Isopropylmalate. alpha-Isopropylmalate <=> 2-Isopropylmaleate + H2O (R03968, EC 4.2.1.33). Catalysed by 3-isopropylmalate dehydratase: FPOAC1_012067. Then: (2R,3S)-3-Isopropylmalate <=> 2-Isopropylmaleate + H2O (R04001, EC 4.2.1.33). Catalysed by 3-isopropylmalate dehydratase: FPOAC1_012067.
3. (2R,3S)-3-Isopropylmalate => 4-Methyl-2-oxopentanoate. (2R,3S)-3-Isopropylmalate + NAD+ <=> (2S)-2-Isopropyl-3-oxosuccinate + NADH + H+ (R04426, EC 1.1.1.85). Catalysed by 3-isopropylmalate dehydrogenase: LEU2_1 (FPOAC1_003846), LEU1 (FPOAC1_010401), LEU2_2 (FPOAC1_013100). Then: 4-Methyl-2-oxopentanoate + CO2 <=> (2S)-2-Isopropyl-3-oxosuccinate (R01652). Non-enzymatic.

[Further reactions]
- D-erythro-3-Methylmalate => 2-Oxobutanoate. 2-Oxobutanoate + CO2 + NADH + H+ <=> D-erythro-3-Methylmalate + NAD+ (R00994, EC 1.1.1.85). Catalysed by 3-isopropylmalate dehydrogenase: LEU2_1, LEU1, LEU2_2.
- L-Aspartate => 4-Phospho-L-aspartate. ATP + L-Aspartate <=> ADP + 4-Phospho-L-aspartate (R00480, EC 2.7.2.4). Catalysed by aspartate kinase: FPOAC1_011215.
- 4-Phospho-L-aspartate => L-Aspartate 4-semialdehyde. L-Aspartate 4-semialdehyde + Orthophosphate + NADP+ <=> 4-Phospho-L-aspartate + NADPH + H+ (R02291, EC 1.2.1.11). Catalysed by aspartate-semialdehyde dehydrogenase: FPOAC1_004607.
- 2-Oxoglutarate <=> L-Glutamate. L-Alanine + 2-Oxoglutarate <=> Pyruvate + L-Glutamate (R00258, EC 2.6.1.2). Catalysed by alanine transaminase: FPOAC1_004545.
- Links 2-Oxoglutarate + L-Phenylalanine and L-Glutamate + Phenylpyruvate. L-Phenylalanine + 2-Oxoglutarate <=> Phenylpyruvate + L-Glutamate (R00694, EC 2.6.1.1, 2.6.1.5, 2.6.1.57). Catalysed by aromatic amino acid aminotransferase I / 2-aminoadipate transaminase: FPOAC1_001382; aspartate aminotransferase, cytoplasmic: FPOAC1_009862, FPOAC1_011905; aspartate aminotransferase, mitochondrial: GOT2 (FPOAC1_009463).
- Links 2-Oxoglutarate + L-Tyrosine and L-Glutamate + 3-(4-Hydroxyphenyl)pyruvate. L-Tyrosine + 2-Oxoglutarate <=> 3-(4-Hydroxyphenyl)pyruvate + L-Glutamate (R00734, EC 2.6.1.1, 2.6.1.5, 2.6.1.57). Catalysed by aromatic amino acid aminotransferase I / 2-aminoadipate transaminase: FPOAC1_001382; aspartate aminotransferase, cytoplasmic: FPOAC1_009862, FPOAC1_011905; aspartate aminotransferase, mitochondrial: GOT2.
- 2-Oxoglutarate => Succinyl-CoA. 2-Oxoglutarate + CoA + NAD+ <=> Succinyl-CoA + CO2 + NADH + H+ (R08549, EC 1.2.1.105). Catalysed by 2-oxoglutarate dehydrogenase E1 component: KGD1 (FPOAC1_006768); dihydrolipoyl dehydrogenase: FPOAC1_008217, LPD1 (FPOAC1_011793); 2-oxoglutarate dehydrogenase E2 component (dihydrolipoamide succinyltransferase): FPOAC1_009691, KGD2 (FPOAC1_011772).
- Homoisocitrate => Oxaloglutarate. Homoisocitrate + NAD+ <=> Oxaloglutarate + NADH + H+ (R04862, EC 1.1.1.87). Catalysed by homoisocitrate dehydrogenase: LYS12.
- Oxaloglutarate => 2-Oxoadipate. Oxaloglutarate <=> 2-Oxoadipate + CO2 (R01936, EC 1.1.1.87). Catalysed by homoisocitrate dehydrogenase: LYS12.
- 2-Oxoadipate => Glutaryl-CoA. 2-Oxoadipate + CoA + NAD+ <=> Glutaryl-CoA + CO2 + NADH + H+ (R01933, EC 1.2.1.-). Catalysed by dihydrolipoyl dehydrogenase: FPOAC1_008217, LPD1; 2-oxoglutarate dehydrogenase E2 component (dihydrolipoamide succinyltransferase): FPOAC1_009691, KGD2.
- 2-Oxoadipate <=> L-2-Aminoadipate. L-2-Aminoadipate + 2-Oxoglutarate <=> 2-Oxoadipate + L-Glutamate (R01939, EC 2.6.1.39). Catalysed by aromatic amino acid aminotransferase I / 2-aminoadipate transaminase: FPOAC1_001382.
- Pyruvate => Acetyl-CoA. Pyruvate + CoA + NAD+ <=> Acetyl-CoA + CO2 + NADH + H+ (R00209, EC 1.2.1.104). Catalysed by pyruvate dehydrogenase E1 component subunit alpha: PDA1 (FPOAC1_008213); pyruvate dehydrogenase E1 component subunit beta: PDB1 (FPOAC1_005132); dihydrolipoyl dehydrogenase: FPOAC1_008217, LPD1; pyruvate dehydrogenase E2 component (dihydrolipoyllysine-residue acetyltransferase): MRP3 (FPOAC1_006620).
- 3-Methyl-2-oxobutanoic acid => 2-Methylpropanoyl-CoA. 3-Methyl-2-oxobutanoic acid + CoA + NAD+ <=> 2-Methylpropanoyl-CoA + CO2 + NADH + H+ (R01210, EC 1.2.1.25). Catalysed by 2-oxoisovalerate dehydrogenase E1 component subunit alpha: FPOAC1_012454, FPOAC1_013104, FPOAC1_013847; 2-oxoisovalerate dehydrogenase E1 component subunit beta: FPOAC1_004744, FPOAC1_013105, FPOAC1_013846; dihydrolipoyl dehydrogenase: FPOAC1_008217, LPD1; 2-oxoisovalerate dehydrogenase E2 component (dihydrolipoyl transacylase): FPOAC1_001100, FPOAC1_013103, FPOAC1_013848.
- 2-Oxobutanoate <=> (S)-2-Aminobutanoate. (S)-2-Aminobutanoate + 2-Oxoglutarate <=> 2-Oxobutanoate + L-Glutamate (R10991, EC 2.6.1.42). Catalysed by branched-chain amino acid aminotransferase: FPOAC1_007041, FPOAC1_008644, FPOAC1_011493, BAT1, FpAPS4.
- (S)-3-Methyl-2-oxopentanoic acid => (S)-2-Methylbutanoyl-CoA. (S)-3-Methyl-2-oxopentanoic acid + CoA + NAD+ <=> (S)-2-Methylbutanoyl-CoA + CO2 + NADH + H+ (R03171, EC 1.2.1.25). Catalysed by 2-oxoisovalerate dehydrogenase E1 component subunit alpha: FPOAC1_012454, FPOAC1_013104, FPOAC1_013847; 2-oxoisovalerate dehydrogenase E1 component subunit beta: FPOAC1_004744, FPOAC1_013105, FPOAC1_013846; dihydrolipoyl dehydrogenase: FPOAC1_008217, LPD1; 2-oxoisovalerate dehydrogenase E2 component (dihydrolipoyl transacylase): FPOAC1_001100, FPOAC1_013103, FPOAC1_013848.
- Oxaloacetate <=> L-Aspartate. L-Aspartate + 2-Oxoglutarate <=> Oxaloacetate + L-Glutamate (R00355, EC 2.6.1.1). Catalysed by aspartate aminotransferase, cytoplasmic: FPOAC1_009862, FPOAC1_011905; aspartate aminotransferase, mitochondrial: GOT2.
- alpha-Isopropylmalate => (2R,3S)-3-Isopropylmalate. (2R,3S)-3-Isopropylmalate <=> alpha-Isopropylmalate (R10170, EC 4.2.1.33). Catalysed by 3-isopropylmalate dehydratase: FPOAC1_012067.
- (2R,3S)-3-Isopropylmalate => 4-Methyl-2-oxopentanoate. (2R,3S)-3-Isopropylmalate + NAD+ <=> 4-Methyl-2-oxopentanoate + CO2 + NADH + H+ (R10052, EC 1.1.1.85). Catalysed by 3-isopropylmalate dehydrogenase: LEU2_1, LEU1, LEU2_2.
- 4-Methyl-2-oxopentanoate <=> L-Leucine. L-Leucine + 2-Oxoglutarate <=> 4-Methyl-2-oxopentanoate + L-Glutamate (R01090, EC 2.6.1.42). Catalysed by branched-chain amino acid aminotransferase: FPOAC1_007041, FPOAC1_008644, FPOAC1_011493, BAT1, FpAPS4.
- 4-Methyl-2-oxopentanoate => 3-Methylbutanoyl-CoA. 4-Methyl-2-oxopentanoate + CoA + NAD+ <=> 3-Methylbutanoyl-CoA + CO2 + NADH + H+ (R01651, EC 1.2.1.25). Catalysed by 2-oxoisovalerate dehydrogenase E1 component subunit alpha: FPOAC1_012454, FPOAC1_013104, FPOAC1_013847; 2-oxoisovalerate dehydrogenase E1 component subunit beta: FPOAC1_004744, FPOAC1_013105, FPOAC1_013846; dihydrolipoyl dehydrogenase: FPOAC1_008217, LPD1; 2-oxoisovalerate dehydrogenase E2 component (dihydrolipoyl transacylase): FPOAC1_001100, FPOAC1_013103, FPOAC1_013848.
- L-Alanine <=> Pyruvate. L-Alanine + Glyoxylate <=> Pyruvate + Glycine (R00369, EC 2.6.1.44). Catalysed by alanine-glyoxylate transaminase / serine-glyoxylate transaminase / serine-pyruvate transaminase: FPOAC1_009626.
- Links 2-Oxo-5-methylthiopentanoic acid and Homomethionine. 2-Oxo-5-methylthiopentanoic acid + L-Amino acid <=> Homomethionine + 2-Oxo acid (R08622, EC 2.6.1.-). Catalysed by branched-chain amino acid aminotransferase: FPOAC1_007041, FPOAC1_008644, FPOAC1_011493, BAT1, FpAPS4.
- Links 2-Oxo-6-methylthiohexanoic acid and Dihomomethionine. 2-Oxo-6-methylthiohexanoic acid + L-Amino acid <=> Dihomomethionine + 2-Oxo acid (R08626, EC 2.6.1.-). Catalysed by branched-chain amino acid aminotransferase: FPOAC1_007041, FPOAC1_008644, FPOAC1_011493, BAT1, FpAPS4.

[Modules complete in this genome]
- Valine/isoleucine biosynthesis, pyruvate => valine / 2-oxobutanoate => isoleucine (M00019)
- Ornithine biosynthesis, glutamate => ornithine (M00028)
- Citrate cycle, first carbon oxidation, oxaloacetate => 2-oxoglutarate (M00010)
- Citrate cycle, second carbon oxidation, 2-oxoglutarate => oxaloacetate (M00011)
- Lysine biosynthesis, 2-oxoglutarate => 2-oxoadipate (M00433)
- Leucine biosynthesis, 2-oxoisovalerate => 2-oxoisocaproate (M00432)
- Pyruvate oxidation, pyruvate => acetyl-CoA (M00307)
